A KEGG organism pathway
Organism: Methylosinus trichosporium (Prokaryotes > Bacteria > Alphaproteobacteria > Methylosinus) (part 1 of 7)
Derived from the reference map by orthology, which does not show that the pathway is active here.

Reaction sequence 1
Step 1: Acetyl-[acyl-carrier protein] + Malonyl-[acyl-carrier protein] <=> Acetoacetyl-[acp]. Acetyl-[acyl-carrier protein] + Malonyl-[acyl-carrier protein] <=> Acetoacetyl-[acp] + CO2 + Acyl-carrier protein (R04355, EC 2.3.1.179, 2.3.1.41). Catalysed by 3-oxoacyl-[acyl-carrier-protein] synthase I: CQW49_09315; 3-oxoacyl-[acyl-carrier-protein] synthase II: fabF (CQW49_17690), CQW49_23780.
Step 2: Acetoacetyl-[acp] <=> (3R)-3-Hydroxybutanoyl-[acyl-carrier protein]. (3R)-3-Hydroxybutanoyl-[acyl-carrier protein] + NADP+ <=> Acetoacetyl-[acp] + NADPH + H+ (R04533, EC 1.1.1.100). Catalysed by 3-oxoacyl-[acyl-carrier protein] reductase: CQW49_04145, CQW49_17680.
Step 3: (3R)-3-Hydroxybutanoyl-[acyl-carrier protein] <=> But-2-enoyl-[acyl-carrier protein]. (3R)-3-Hydroxybutanoyl-[acyl-carrier protein] <=> But-2-enoyl-[acyl-carrier protein] + H2O (R04428, EC 4.2.1.59). Catalysed by 3-hydroxyacyl-[acyl-carrier protein] dehydratase / trans-2-decenoyl-[acyl-carrier protein] isomerase: CQW49_09310; 3-hydroxyacyl-[acyl-carrier-protein] dehydratase: fabZ (CQW49_00475).
Step 4: But-2-enoyl-[acyl-carrier protein] <=> Butyryl-[acp]. Butyryl-[acp] + NAD+ <=> But-2-enoyl-[acyl-carrier protein] + NADH + H+ (R04429, EC 1.3.1.9). Catalysed by enoyl-[acyl-carrier protein] reductase I: CQW49_09320, CQW49_16835; enoyl-[acyl-carrier protein] reductase II: CQW49_21890. Alternatively: Butyryl-[acp] + NADP+ <=> But-2-enoyl-[acyl-carrier protein] + NADPH + H+ (R04430, EC 1.3.1.10). Catalysed by enoyl-[acyl-carrier protein] reductase I: CQW49_09320, CQW49_16835.
Step 5: Butyryl-[acp] + Malonyl-[acyl-carrier protein] <=> 3-Oxohexanoyl-[acp]. Butyryl-[acp] + Malonyl-[acyl-carrier protein] <=> 3-Oxohexanoyl-[acp] + CO2 + Acyl-carrier protein (R04952, EC 2.3.1.179, 2.3.1.41). Catalysed by 3-oxoacyl-[acyl-carrier-protein] synthase I: CQW49_09315; 3-oxoacyl-[acyl-carrier-protein] synthase II: fabF, CQW49_23780.
Step 6: 3-Oxohexanoyl-[acp] <=> (3R)-3-Hydroxyhexanoyl-[acyl-carrier protein]. (3R)-3-Hydroxyhexanoyl-[acyl-carrier protein] + NADP+ <=> 3-Oxohexanoyl-[acp] + NADPH + H+ (R04953, EC 1.1.1.100). Catalysed by 3-oxoacyl-[acyl-carrier protein] reductase: CQW49_04145, CQW49_17680.
Step 7: (3R)-3-Hydroxyhexanoyl-[acyl-carrier protein] <=> trans-Hex-2-enoyl-[acp]. (3R)-3-Hydroxyhexanoyl-[acyl-carrier protein] <=> trans-Hex-2-enoyl-[acp] + H2O (R04954, EC 4.2.1.59). Catalysed by 3-hydroxyacyl-[acyl-carrier protein] dehydratase / trans-2-decenoyl-[acyl-carrier protein] isomerase: CQW49_09310; 3-hydroxyacyl-[acyl-carrier-protein] dehydratase: fabZ.
Step 8: trans-Hex-2-enoyl-[acp] <=> Hexanoyl-[acp]. Hexanoyl-[acp] + NAD+ <=> trans-Hex-2-enoyl-[acp] + NADH + H+ (R04955, EC 1.3.1.9). Catalysed by enoyl-[acyl-carrier protein] reductase I: CQW49_09320, CQW49_16835; enoyl-[acyl-carrier protein] reductase II: CQW49_21890. Alternatively: Hexanoyl-[acp] + NADP+ <=> trans-Hex-2-enoyl-[acp] + NADPH + H+ (R04956, EC 1.3.1.10). Catalysed by enoyl-[acyl-carrier protein] reductase I: CQW49_09320, CQW49_16835.
Step 9: Hexanoyl-[acp] + Malonyl-[acyl-carrier protein] <=> 3-Oxooctanoyl-[acp]. Hexanoyl-[acp] + Malonyl-[acyl-carrier protein] <=> 3-Oxooctanoyl-[acp] + CO2 + Acyl-carrier protein (R04957, EC 2.3.1.179, 2.3.1.41). Catalysed by 3-oxoacyl-[acyl-carrier-protein] synthase I: CQW49_09315; 3-oxoacyl-[acyl-carrier-protein] synthase II: fabF, CQW49_23780.
Step 10: 3-Oxooctanoyl-[acp] <=> (3R)-3-Hydroxyoctanoyl-[acyl-carrier protein]. (3R)-3-Hydroxyoctanoyl-[acyl-carrier protein] + NADP+ <=> 3-Oxooctanoyl-[acp] + NADPH + H+ (R04536, EC 1.1.1.100). Catalysed by 3-oxoacyl-[acyl-carrier protein] reductase: CQW49_04145, CQW49_17680.
Step 11: (3R)-3-Hydroxyoctanoyl-[acyl-carrier protein] <=> trans-Oct-2-enoyl-[acp]. (3R)-3-Hydroxyoctanoyl-[acyl-carrier protein] <=> trans-Oct-2-enoyl-[acp] + H2O (R04537, EC 4.2.1.59). Catalysed by 3-hydroxyacyl-[acyl-carrier protein] dehydratase / trans-2-decenoyl-[acyl-carrier protein] isomerase: CQW49_09310; 3-hydroxyacyl-[acyl-carrier-protein] dehydratase: fabZ.
Step 12: trans-Oct-2-enoyl-[acp] <=> Octanoyl-[acp]. Octanoyl-[acp] + NAD+ <=> trans-Oct-2-enoyl-[acp] + NADH + H+ (R04958, EC 1.3.1.9). Catalysed by enoyl-[acyl-carrier protein] reductase I: CQW49_09320, CQW49_16835; enoyl-[acyl-carrier protein] reductase II: CQW49_21890. Alternatively: Octanoyl-[acp] + NADP+ <=> trans-Oct-2-enoyl-[acp] + NADPH + H+ (R04959, EC 1.3.1.10). Catalysed by enoyl-[acyl-carrier protein] reductase I: CQW49_09320, CQW49_16835.
Step 13: Octanoyl-[acp] + Malonyl-[acyl-carrier protein] <=> 3-Oxodecanoyl-[acp]. Octanoyl-[acp] + Malonyl-[acyl-carrier protein] <=> 3-Oxodecanoyl-[acp] + CO2 + Acyl-carrier protein (R04960, EC 2.3.1.179, 2.3.1.41). Catalysed by 3-oxoacyl-[acyl-carrier-protein] synthase I: CQW49_09315; 3-oxoacyl-[acyl-carrier-protein] synthase II: fabF, CQW49_23780.
Step 14: 3-Oxodecanoyl-[acp] <=> (3R)-3-Hydroxydecanoyl-[acyl-carrier protein]. (3R)-3-Hydroxydecanoyl-[acyl-carrier protein] + NADP+ <=> 3-Oxodecanoyl-[acp] + NADPH (R04534, EC 1.1.1.100). Catalysed by 3-oxoacyl-[acyl-carrier protein] reductase: CQW49_04145, CQW49_17680.
Step 15: (3R)-3-Hydroxydecanoyl-[acyl-carrier protein] <=> trans-Dec-2-enoyl-[acp]. (3R)-3-Hydroxydecanoyl-[acyl-carrier protein] <=> trans-Dec-2-enoyl-[acp] + H2O (R04535, EC 4.2.1.59). Catalysed by 3-hydroxyacyl-[acyl-carrier protein] dehydratase / trans-2-decenoyl-[acyl-carrier protein] isomerase: CQW49_09310; 3-hydroxyacyl-[acyl-carrier-protein] dehydratase: fabZ.
Step 16: trans-Dec-2-enoyl-[acp] <=> Decanoyl-[acp]. Decanoyl-[acp] + NAD+ <=> trans-Dec-2-enoyl-[acp] + NADH + H+ (R04961, EC 1.3.1.9). Catalysed by enoyl-[acyl-carrier protein] reductase I: CQW49_09320, CQW49_16835; enoyl-[acyl-carrier protein] reductase II: CQW49_21890. Alternatively: Decanoyl-[acp] + NADP+ <=> trans-Dec-2-enoyl-[acp] + NADPH + H+ (R04962, EC 1.3.1.10). Catalysed by enoyl-[acyl-carrier protein] reductase I: CQW49_09320, CQW49_16835.
Step 17: Decanoyl-[acp] + Malonyl-[acyl-carrier protein] <=> 3-Oxododecanoyl-[acp]. Decanoyl-[acp] + Malonyl-[acyl-carrier protein] <=> 3-Oxododecanoyl-[acp] + CO2 + Acyl-carrier protein (R04963, EC 2.3.1.179, 2.3.1.41). Catalysed by 3-oxoacyl-[acyl-carrier-protein] synthase I: CQW49_09315; 3-oxoacyl-[acyl-carrier-protein] synthase II: fabF, CQW49_23780.
Step 18: 3-Oxododecanoyl-[acp] <=> (3R)-3-Hydroxydodecanoyl-[acyl-carrier protein]. (3R)-3-Hydroxydodecanoyl-[acyl-carrier protein] + NADP+ <=> 3-Oxododecanoyl-[acp] + NADPH + H+ (R04964, EC 1.1.1.100). Catalysed by 3-oxoacyl-[acyl-carrier protein] reductase: CQW49_04145, CQW49_17680.
Step 19: (3R)-3-Hydroxydodecanoyl-[acyl-carrier protein] <=> trans-Dodec-2-enoyl-[acp]. (3R)-3-Hydroxydodecanoyl-[acyl-carrier protein] <=> trans-Dodec-2-enoyl-[acp] + H2O (R04965, EC 4.2.1.59). Catalysed by 3-hydroxyacyl-[acyl-carrier protein] dehydratase / trans-2-decenoyl-[acyl-carrier protein] isomerase: CQW49_09310; 3-hydroxyacyl-[acyl-carrier-protein] dehydratase: fabZ.
Step 20: trans-Dodec-2-enoyl-[acp] <=> Dodecanoyl-[acyl-carrier protein]. Dodecanoyl-[acyl-carrier protein] + NAD+ <=> trans-Dodec-2-enoyl-[acp] + NADH + H+ (R04724, EC 1.3.1.9). Catalysed by enoyl-[acyl-carrier protein] reductase I: CQW49_09320, CQW49_16835; enoyl-[acyl-carrier protein] reductase II: CQW49_21890. Alternatively: Dodecanoyl-[acyl-carrier protein] + NADP+ <=> trans-Dodec-2-enoyl-[acp] + NADPH + H+ (R04725, EC 1.3.1.10). Catalysed by enoyl-[acyl-carrier protein] reductase I: CQW49_09320, CQW49_16835.
Step 21: Dodecanoyl-[acyl-carrier protein] + Malonyl-[acyl-carrier protein] <=> 3-Oxotetradecanoyl-[acp]. Dodecanoyl-[acyl-carrier protein] + Malonyl-[acyl-carrier protein] <=> 3-Oxotetradecanoyl-[acp] + CO2 + Acyl-carrier protein (R04726, EC 2.3.1.179, 2.3.1.41). Catalysed by 3-oxoacyl-[acyl-carrier-protein] synthase I: CQW49_09315; 3-oxoacyl-[acyl-carrier-protein] synthase II: fabF, CQW49_23780.
Step 22: 3-Oxotetradecanoyl-[acp] <=> (3R)-3-Hydroxytetradecanoyl-[acyl-carrier protein]. (3R)-3-Hydroxytetradecanoyl-[acyl-carrier protein] + NADP+ <=> 3-Oxotetradecanoyl-[acp] + NADPH + H+ (R04566, EC 1.1.1.100). Catalysed by 3-oxoacyl-[acyl-carrier protein] reductase: CQW49_04145, CQW49_17680.
Step 23: (3R)-3-Hydroxytetradecanoyl-[acyl-carrier protein] <=> trans-Tetradec-2-enoyl-[acp]. (3R)-3-Hydroxytetradecanoyl-[acyl-carrier protein] <=> trans-Tetradec-2-enoyl-[acp] + H2O (R04568, EC 4.2.1.59). Catalysed by 3-hydroxyacyl-[acyl-carrier protein] dehydratase / trans-2-decenoyl-[acyl-carrier protein] isomerase: CQW49_09310; 3-hydroxyacyl-[acyl-carrier-protein] dehydratase: fabZ.
Step 24: trans-Tetradec-2-enoyl-[acp] <=> Tetradecanoyl-[acp]. Tetradecanoyl-[acp] + NAD+ <=> trans-Tetradec-2-enoyl-[acp] + NADH + H+ (R04966, EC 1.3.1.9). Catalysed by enoyl-[acyl-carrier protein] reductase I: CQW49_09320, CQW49_16835; enoyl-[acyl-carrier protein] reductase II: CQW49_21890. Alternatively: Tetradecanoyl-[acp] + NADP+ <=> trans-Tetradec-2-enoyl-[acp] + NADPH + H+ (R04967, EC 1.3.1.10). Catalysed by enoyl-[acyl-carrier protein] reductase I: CQW49_09320, CQW49_16835.
Step 25: Tetradecanoyl-[acp] + Malonyl-[acyl-carrier protein] <=> 3-Oxohexadecanoyl-[acp]. Tetradecanoyl-[acp] + Malonyl-[acyl-carrier protein] <=> 3-Oxohexadecanoyl-[acp] + CO2 + Acyl-carrier protein (R04968, EC 2.3.1.179, 2.3.1.41). Catalysed by 3-oxoacyl-[acyl-carrier-protein] synthase I: CQW49_09315; 3-oxoacyl-[acyl-carrier-protein] synthase II: fabF, CQW49_23780.
Step 26: 3-Oxohexadecanoyl-[acp] <=> (3R)-3-Hydroxypalmitoyl-[acyl-carrier protein]. (3R)-3-Hydroxypalmitoyl-[acyl-carrier protein] + NADP+ <=> 3-Oxohexadecanoyl-[acp] + NADPH + H+ (R04543, EC 1.1.1.100). Catalysed by 3-oxoacyl-[acyl-carrier protein] reductase: CQW49_04145, CQW49_17680.
Step 27: (3R)-3-Hydroxypalmitoyl-[acyl-carrier protein] <=> trans-Hexadec-2-enoyl-[acp]. (3R)-3-Hydroxypalmitoyl-[acyl-carrier protein] <=> trans-Hexadec-2-enoyl-[acp] + H2O (R04544, EC 4.2.1.59). Catalysed by 3-hydroxyacyl-[acyl-carrier protein] dehydratase / trans-2-decenoyl-[acyl-carrier protein] isomerase: CQW49_09310; 3-hydroxyacyl-[acyl-carrier-protein] dehydratase: fabZ.
Step 28: trans-Hexadec-2-enoyl-[acp] <=> Hexadecanoyl-[acp]. Hexadecanoyl-[acp] + NAD+ <=> trans-Hexadec-2-enoyl-[acp] + NADH + H+ (R04969, EC 1.3.1.9). Catalysed by enoyl-[acyl-carrier protein] reductase I: CQW49_09320, CQW49_16835; enoyl-[acyl-carrier protein] reductase II: CQW49_21890. Alternatively: Hexadecanoyl-[acp] + NADP+ <=> trans-Hexadec-2-enoyl-[acp] + NADPH + H+ (R04970, EC 1.3.1.10). Catalysed by enoyl-[acyl-carrier protein] reductase I: CQW49_09320, CQW49_16835.

Reaction sequence 2
Step 1: Acetyl-CoA + Oxaloacetate <=> Citrate. Citrate + CoA <=> Acetyl-CoA + H2O + Oxaloacetate (R00351, EC 2.3.3.1). Catalysed by citrate synthase: gltA (CQW49_04750).
Step 2: Citrate <=> Isocitrate. Citrate <=> cis-Aconitate + H2O (R01325, EC 4.2.1.3). Catalysed by aconitate hydratase: acnA (CQW49_13135). Then: Isocitrate <=> cis-Aconitate + H2O (R01900, EC 4.2.1.3). Catalysed by aconitate hydratase: acnA. Alternatively: Citrate <=> Isocitrate (R01324, EC 4.2.1.3). Catalysed by aconitate hydratase: acnA.
Step 3: Isocitrate <=> 2-Oxoglutarate. Isocitrate + NADP+ <=> Oxalosuccinate + NADPH + H+ (R01899, EC 1.1.1.42). Catalysed by isocitrate dehydrogenase: CQW49_01450. Then: Oxalosuccinate <=> 2-Oxoglutarate + CO2 (R00268, EC 1.1.1.42). Catalysed by isocitrate dehydrogenase: CQW49_01450. Alternatively: Isocitrate + NADP+ <=> 2-Oxoglutarate + CO2 + NADPH + H+ (R00267, EC 1.1.1.42). Catalysed by isocitrate dehydrogenase: CQW49_01450.
Step 4: 2-Oxoglutarate + Enzyme N6-(lipoyl)lysine => [Dihydrolipoyllysine-residue succinyltransferase] S-succinyldihydrolipoyllysine. 2-Oxoglutarate + Thiamin diphosphate <=> 3-Carboxy-1-hydroxypropyl-ThPP + CO2 (R00621, EC 1.2.4.2). Catalysed by 2-oxoglutarate dehydrogenase E1 component: sucA (CQW49_16390). Then: 3-Carboxy-1-hydroxypropyl-ThPP + Enzyme N6-(lipoyl)lysine <=> [Dihydrolipoyllysine-residue succinyltransferase] S-succinyldihydrolipoyllysine + Thiamin diphosphate (R03316, EC 1.2.4.2). Catalysed by 2-oxoglutarate dehydrogenase E1 component: sucA. Alternatively: 2-Oxoglutarate + Enzyme N6-(lipoyl)lysine <=> [Dihydrolipoyllysine-residue succinyltransferase] S-succinyldihydrolipoyllysine + CO2 (R01700, EC 1.2.4.2). Catalysed by 2-oxoglutarate dehydrogenase E1 component: sucA.
Step 5: [Dihydrolipoyllysine-residue succinyltransferase] S-succinyldihydrolipoyllysine => Succinyl-CoA + Enzyme N6-(dihydrolipoyl)lysine. Succinyl-CoA + Enzyme N6-(dihydrolipoyl)lysine <=> CoA + [Dihydrolipoyllysine-residue succinyltransferase] S-succinyldihydrolipoyllysine (R02570, EC 2.3.1.61). Catalysed by 2-oxoglutarate dehydrogenase E2 component (dihydrolipoamide succinyltransferase): CQW49_16395.
Step 6: Enzyme N6-(dihydrolipoyl)lysine <=> Enzyme N6-(lipoyl)lysine. Enzyme N6-(dihydrolipoyl)lysine + NAD+ <=> Enzyme N6-(lipoyl)lysine + NADH + H+ (R07618, EC 1.8.1.4). Catalysed by dihydrolipoyl dehydrogenase: lpdA (CQW49_06860), CQW49_12115.
Step 7: Succinyl-CoA <=> Succinate. ATP + Succinate + CoA <=> ADP + Orthophosphate + Succinyl-CoA (R00405, EC 6.2.1.5). Catalysed by succinyl-CoA synthetase alpha subunit: CQW49_16385; succinyl-CoA synthetase beta subunit: CQW49_18950.
Step 8: Succinate <=> Fumarate. Quinone + Succinate <=> Hydroquinone + Fumarate (R02164, EC 1.3.5.1). Catalysed by succinate dehydrogenase flavoprotein subunit: CQW49_10810; succinate dehydrogenase iron-sulfur subunit: CQW49_10825, CQW49_22875; succinate dehydrogenase cytochrome b subunit: sdhC (CQW49_10800), sdhC (CQW49_22880); succinate dehydrogenase membrane anchor subunit: sdhD (CQW49_10805), sdhD (CQW49_22885).
Step 9: Fumarate <=> (S)-Malate. (S)-Malate <=> Fumarate + H2O (R01082, EC 4.2.1.2). Catalysed by fumarate hydratase, class II: fumC (CQW49_13245).
Step 10: (S)-Malate <=> Oxaloacetate. (S)-Malate + NAD+ <=> Oxaloacetate + NADH + H+ (R00342, EC 1.1.1.37). Catalysed by malate dehydrogenase: mdh (CQW49_18955).

Reaction sequence 3
Step 1: Pyruvate <=> (S)-2-Acetolactate. (S)-2-Acetolactate + CO2 <=> 2 Pyruvate (R00226, EC 2.2.1.6). Catalysed by acetolactate synthase I/II/III large subunit: CQW49_06820; acetolactate synthase I/III small subunit: CQW49_06815.
Step 2: (S)-2-Acetolactate <=> 3-Hydroxy-3-methyl-2-oxobutanoic acid (R05071, EC 1.1.1.86). Catalysed by ketol-acid reductoisomerase: CQW49_06800.
Step 3: 3-Hydroxy-3-methyl-2-oxobutanoic acid => (R)-2,3-Dihydroxy-3-methylbutanoate. (R)-2,3-Dihydroxy-3-methylbutanoate + NADP+ <=> 3-Hydroxy-3-methyl-2-oxobutanoic acid + NADPH + H+ (R04440, EC 1.1.1.86). Catalysed by ketol-acid reductoisomerase: CQW49_06800.
- Alternative to steps 2-3: (S)-2-Acetolactate => (R)-2,3-Dihydroxy-3-methylbutanoate. (R)-2,3-Dihydroxy-3-methylbutanoate + NADP+ <=> (S)-2-Acetolactate + NADPH + H+ (R04439, EC 1.1.1.86). Catalysed by ketol-acid reductoisomerase: CQW49_06800.
Step 4: (R)-2,3-Dihydroxy-3-methylbutanoate <=> 3-Methyl-2-oxobutanoic acid. (R)-2,3-Dihydroxy-3-methylbutanoate <=> 3-Methyl-2-oxobutanoic acid + H2O (R04441, EC 4.2.1.9). Catalysed by dihydroxy-acid dehydratase: CQW49_03905.
Step 5: 3-Methyl-2-oxobutanoic acid <=> L-Valine. L-Valine + 2-Oxoglutarate <=> 3-Methyl-2-oxobutanoic acid + L-Glutamate (R01214, EC 2.6.1.42). Catalysed by branched-chain amino acid aminotransferase: CQW49_02780.
Step 6: New starting compound: 2-Oxobutanoate <=> (S)-2-Aceto-2-hydroxybutanoate. Pyruvate + 2-Oxobutanoate <=> (S)-2-Aceto-2-hydroxybutanoate + CO2 (R08648, EC 2.2.1.6). Catalysed by acetolactate synthase I/II/III large subunit: CQW49_06820; acetolactate synthase I/III small subunit: CQW49_06815.
Step 7: (S)-2-Aceto-2-hydroxybutanoate <=> (R)-3-Hydroxy-3-methyl-2-oxopentanoate (R05069, EC 1.1.1.86). Catalysed by ketol-acid reductoisomerase: CQW49_06800.
Step 8: (R)-3-Hydroxy-3-methyl-2-oxopentanoate => (R)-2,3-Dihydroxy-3-methylpentanoate. (R)-2,3-Dihydroxy-3-methylpentanoate + NADP+ <=> (R)-3-Hydroxy-3-methyl-2-oxopentanoate + NADPH + H+ (R05068, EC 1.1.1.86). Catalysed by ketol-acid reductoisomerase: CQW49_06800.
Step 9: (R)-2,3-Dihydroxy-3-methylpentanoate <=> (S)-3-Methyl-2-oxopentanoic acid. (R)-2,3-Dihydroxy-3-methylpentanoate <=> (S)-3-Methyl-2-oxopentanoic acid + H2O (R05070, EC 4.2.1.9). Catalysed by dihydroxy-acid dehydratase: CQW49_03905.
Step 10: (S)-3-Methyl-2-oxopentanoic acid <=> L-Isoleucine. L-Isoleucine + 2-Oxoglutarate <=> (S)-3-Methyl-2-oxopentanoic acid + L-Glutamate (R02199, EC 2.6.1.42). Catalysed by branched-chain amino acid aminotransferase: CQW49_02780.

Reaction sequence 4
Step 1: 5-Phospho-alpha-D-ribose 1-diphosphate + L-Glutamine <=> 5-Phosphoribosylamine. 5-Phosphoribosylamine + Diphosphate + L-Glutamate <=> L-Glutamine + 5-Phospho-alpha-D-ribose 1-diphosphate + H2O (R01072, EC 2.4.2.14). Catalysed by amidophosphoribosyltransferase: CQW49_03760.
Step 2: 5-Phosphoribosylamine <=> 5'-Phosphoribosylglycinamide. ATP + 5-Phosphoribosylamine + Glycine <=> ADP + Orthophosphate + 5'-Phosphoribosylglycinamide (R04144, EC 6.3.4.13). Catalysed by phosphoribosylamine---glycine ligase: CQW49_04980.
Step 3: 5'-Phosphoribosylglycinamide <=> 5'-Phosphoribosyl-N-formylglycinamide. 10-Formyltetrahydrofolate + 5'-Phosphoribosylglycinamide <=> Tetrahydrofolate + 5'-Phosphoribosyl-N-formylglycinamide (R04325, EC 2.1.2.2). Catalysed by phosphoribosylglycinamide formyltransferase 1: CQW49_01370.
Step 4: 5'-Phosphoribosyl-N-formylglycinamide <=> 2-(Formamido)-N1-(5'-phosphoribosyl)acetamidine. ATP + 5'-Phosphoribosyl-N-formylglycinamide + L-Glutamine + H2O <=> ADP + Orthophosphate + 2-(Formamido)-N1-(5'-phosphoribosyl)acetamidine + L-Glutamate (R04463, EC 6.3.5.3). Catalysed by phosphoribosylformylglycinamidine synthase subunit PurS: CQW49_11405; phosphoribosylformylglycinamidine synthase subunit PurQ / glutaminase: CQW49_11400; phosphoribosylformylglycinamidine synthase subunit PurL: CQW49_11920.
Step 5: 2-(Formamido)-N1-(5'-phosphoribosyl)acetamidine <=> Aminoimidazole ribotide. ATP + 2-(Formamido)-N1-(5'-phosphoribosyl)acetamidine <=> ADP + Orthophosphate + Aminoimidazole ribotide (R04208, EC 6.3.3.1). Catalysed by phosphoribosylformylglycinamidine cyclo-ligase: CQW49_01375.
Step 6: Aminoimidazole ribotide <=> 5-Carboxyamino-1-(5-phospho-D-ribosyl)imidazole. ATP + Aminoimidazole ribotide + HCO3- <=> ADP + Orthophosphate + 5-Carboxyamino-1-(5-phospho-D-ribosyl)imidazole (R07404, EC 6.3.4.18). Catalysed by 5-(carboxyamino)imidazole ribonucleotide synthase: CQW49_20930.
Step 7: 5-Carboxyamino-1-(5-phospho-D-ribosyl)imidazole <=> 1-(5-Phospho-D-ribosyl)-5-amino-4-imidazolecarboxylate (R07405, EC 5.4.99.18). Catalysed by 5-(carboxyamino)imidazole ribonucleotide mutase: purE (CQW49_20925).
Step 8: 1-(5-Phospho-D-ribosyl)-5-amino-4-imidazolecarboxylate <=> 1-(5'-Phosphoribosyl)-5-amino-4-(N-succinocarboxamide)-imidazole. ATP + 1-(5-Phospho-D-ribosyl)-5-amino-4-imidazolecarboxylate + L-Aspartate <=> ADP + Orthophosphate + 1-(5'-Phosphoribosyl)-5-amino-4-(N-succinocarboxamide)-imidazole (R04591, EC 6.3.2.6). Catalysed by phosphoribosylaminoimidazole-succinocarboxamide synthase: CQW49_19180.
Step 9: 1-(5'-Phosphoribosyl)-5-amino-4-(N-succinocarboxamide)-imidazole <=> 1-(5'-Phosphoribosyl)-5-amino-4-imidazolecarboxamide. 1-(5'-Phosphoribosyl)-5-amino-4-(N-succinocarboxamide)-imidazole <=> Fumarate + 1-(5'-Phosphoribosyl)-5-amino-4-imidazolecarboxamide (R04559, EC 4.3.2.2). Catalysed by adenylosuccinate lyase: CQW49_16800.
Step 10: 1-(5'-Phosphoribosyl)-5-amino-4-imidazolecarboxamide <=> 1-(5'-Phosphoribosyl)-5-formamido-4-imidazolecarboxamide. 10-Formyltetrahydrofolate + 1-(5'-Phosphoribosyl)-5-amino-4-imidazolecarboxamide <=> Tetrahydrofolate + 1-(5'-Phosphoribosyl)-5-formamido-4-imidazolecarboxamide (R04560, EC 2.1.2.3). Catalysed by phosphoribosylaminoimidazolecarboxamide formyltransferase / IMP cyclohydrolase: purH (CQW49_01745).
Step 11: 1-(5'-Phosphoribosyl)-5-formamido-4-imidazolecarboxamide <=> IMP. IMP + H2O <=> 1-(5'-Phosphoribosyl)-5-formamido-4-imidazolecarboxamide (R01127, EC 3.5.4.10). Catalysed by phosphoribosylaminoimidazolecarboxamide formyltransferase / IMP cyclohydrolase: purH.

Reaction sequence 5
Step 1: 5-Phospho-alpha-D-ribose 1-diphosphate <=> 1-(5-Phospho-D-ribosyl)-ATP. 1-(5-Phospho-D-ribosyl)-ATP + Diphosphate <=> ATP + 5-Phospho-alpha-D-ribose 1-diphosphate (R01071, EC 2.4.2.17). Catalysed by ATP phosphoribosyltransferase: CQW49_02680; ATP phosphoribosyltransferase regulatory subunit: CQW49_02675.
Step 2: 1-(5-Phospho-D-ribosyl)-ATP <=> Phosphoribosyl-AMP. 1-(5-Phospho-D-ribosyl)-ATP + H2O <=> Phosphoribosyl-AMP + Diphosphate (R04035, EC 3.6.1.31). Catalysed by phosphoribosyl-ATP pyrophosphohydrolase: CQW49_07635.
Step 3: Phosphoribosyl-AMP <=> 5-(5-Phospho-D-ribosylaminoformimino)-1-(5-phosphoribosyl)-imidazole-4-carboxamide. Phosphoribosyl-AMP + H2O <=> 5-(5-Phospho-D-ribosylaminoformimino)-1-(5-phosphoribosyl)-imidazole-4-carboxamide (R04037, EC 3.5.4.19). Catalysed by phosphoribosyl-AMP cyclohydrolase: CQW49_20115.
Step 4: 5-(5-Phospho-D-ribosylaminoformimino)-1-(5-phosphoribosyl)-imidazole-4-carboxamide <=> N-(5'-Phospho-D-1'-ribulosylformimino)-5-amino-1-(5''-phospho-D-ribosyl)-4-imidazolecarboxamide (R04640, EC 5.3.1.16). Catalysed by phosphoribosylformimino-5-aminoimidazole carboxamide ribotide isomerase: hisA (CQW49_07615), CQW49_13470.
Step 5: N-(5'-Phospho-D-1'-ribulosylformimino)-5-amino-1-(5''-phospho-D-ribosyl)-4-imidazolecarboxamide <=> D-erythro-1-(Imidazol-4-yl)glycerol 3-phosphate. N-(5'-Phospho-D-1'-ribulosylformimino)-5-amino-1-(5''-phospho-D-ribosyl)-4-imidazolecarboxamide + L-Glutamine <=> D-erythro-1-(Imidazol-4-yl)glycerol 3-phosphate + 1-(5'-Phosphoribosyl)-5-amino-4-imidazolecarboxamide + L-Glutamate (R04558, EC 4.3.2.10). Catalysed by imidazole glycerol-phosphate synthase subunit HisF: CQW49_07630; imidazole glycerol-phosphate synthase subunit HisH: CQW49_07610.
Step 6: D-erythro-1-(Imidazol-4-yl)glycerol 3-phosphate <=> 3-(Imidazol-4-yl)-2-oxopropyl phosphate. D-erythro-1-(Imidazol-4-yl)glycerol 3-phosphate <=> 3-(Imidazol-4-yl)-2-oxopropyl phosphate + H2O (R03457, EC 4.2.1.19). Catalysed by imidazoleglycerol-phosphate dehydratase: CQW49_07600.
Step 7: 3-(Imidazol-4-yl)-2-oxopropyl phosphate <=> L-Histidinol phosphate. L-Histidinol phosphate + 2-Oxoglutarate <=> 3-(Imidazol-4-yl)-2-oxopropyl phosphate + L-Glutamate (R03243, EC 2.6.1.9). Catalysed by histidinol-phosphate aminotransferase: CQW49_07145, CQW49_08850.
Step 8: L-Histidinol phosphate <=> L-Histidinol. L-Histidinol phosphate + H2O <=> L-Histidinol + Orthophosphate (R03013, EC 3.1.3.15). Catalysed by histidinol-phosphatase: hisN (CQW49_00955).
Step 9: L-Histidinol <=> L-Histidinal. L-Histidinol + NAD+ <=> L-Histidinal + NADH + H+ (R03012, EC 1.1.1.23). Catalysed by histidinol dehydrogenase: hisD (CQW49_00600).
Step 10: L-Histidinal <=> L-Histidine. L-Histidinal + H2O + NAD+ <=> L-Histidine + NADH + H+ (R01163, EC 1.1.1.23). Catalysed by histidinol dehydrogenase: hisD.

Reaction sequence 6
Step 1: L-Aspartate <=> 4-Phospho-L-aspartate. ATP + L-Aspartate <=> ADP + 4-Phospho-L-aspartate (R00480, EC 2.7.2.4). Catalysed by aspartate kinase: CQW49_02240.
Step 2: 4-Phospho-L-aspartate <=> L-Aspartate 4-semialdehyde. L-Aspartate 4-semialdehyde + Orthophosphate + NADP+ <=> 4-Phospho-L-aspartate + NADPH + H+ (R02291, EC 1.2.1.11). Catalysed by aspartate-semialdehyde dehydrogenase: CQW49_17770.
Step 3: L-Aspartate 4-semialdehyde <=> (2S,4S)-4-Hydroxy-2,3,4,5-tetrahydrodipicolinate. L-Aspartate 4-semialdehyde + Pyruvate <=> (2S,4S)-4-Hydroxy-2,3,4,5-tetrahydrodipicolinate + H2O (R10147, EC 4.3.3.7). Catalysed by 4-hydroxy-tetrahydrodipicolinate synthase: CQW49_13400, CQW49_15395.
Step 4: (2S,4S)-4-Hydroxy-2,3,4,5-tetrahydrodipicolinate <=> 2,3,4,5-Tetrahydrodipicolinate. 2,3,4,5-Tetrahydrodipicolinate + NAD+ + H2O <=> (2S,4S)-4-Hydroxy-2,3,4,5-tetrahydrodipicolinate + NADH + H+ (R04198, EC 1.17.1.8). Catalysed by 4-hydroxy-tetrahydrodipicolinate reductase: CQW49_21220. Alternatively: 2,3,4,5-Tetrahydrodipicolinate + NADP+ + H2O <=> (2S,4S)-4-Hydroxy-2,3,4,5-tetrahydrodipicolinate + NADPH + H+ (R04199, EC 1.17.1.8). Catalysed by 4-hydroxy-tetrahydrodipicolinate reductase: CQW49_21220.
Step 5: 2,3,4,5-Tetrahydrodipicolinate <=> N-Succinyl-2-L-amino-6-oxoheptanedioate. Succinyl-CoA + 2,3,4,5-Tetrahydrodipicolinate + H2O <=> CoA + N-Succinyl-2-L-amino-6-oxoheptanedioate (R04365, EC 2.3.1.117). Catalysed by 2,3,4,5-tetrahydropyridine-2,6-dicarboxylate N-succinyltransferase: dapD (CQW49_16565).
Step 6: N-Succinyl-2-L-amino-6-oxoheptanedioate <=> N-Succinyl-LL-2,6-diaminoheptanedioate. N-Succinyl-LL-2,6-diaminoheptanedioate + 2-Oxoglutarate <=> N-Succinyl-2-L-amino-6-oxoheptanedioate + L-Glutamate (R04475, EC 2.6.1.17). Catalysed by acetylornithine/N-succinyldiaminopimelate aminotransferase: CQW49_13060, CQW49_18255.
Step 7: N-Succinyl-LL-2,6-diaminoheptanedioate <=> LL-2,6-Diaminoheptanedioate. N-Succinyl-LL-2,6-diaminoheptanedioate + H2O <=> Succinate + LL-2,6-Diaminoheptanedioate (R02734, EC 3.5.1.18). Catalysed by succinyl-diaminopimelate desuccinylase: CQW49_09480.
Step 8: LL-2,6-Diaminoheptanedioate <=> meso-2,6-Diaminoheptanedioate (R02735, EC 5.1.1.7). Catalysed by diaminopimelate epimerase: CQW49_00230.
Step 9: meso-2,6-Diaminoheptanedioate <=> L-Lysine. meso-2,6-Diaminoheptanedioate <=> L-Lysine + CO2 (R00451, EC 4.1.1.20). Catalysed by diaminopimelate decarboxylase: lysA (CQW49_10715).

Reaction sequence 7
Step 1: Glycine <=> L-Serine. 5,10-Methylenetetrahydrofolate + Glycine + H2O <=> Tetrahydrofolate + L-Serine (R00945, EC 2.1.2.1). Catalysed by glycine hydroxymethyltransferase: glyA (CQW49_06365).
Step 2: L-Serine <=> Hydroxypyruvate. L-Serine + Glyoxylate <=> Hydroxypyruvate + Glycine (R00588, EC 2.6.1.45). Catalysed by alanine-glyoxylate transaminase / serine-glyoxylate transaminase / serine-pyruvate transaminase: CQW49_12200.
Step 3: Hydroxypyruvate <=> D-Glycerate. D-Glycerate + NAD+ <=> Hydroxypyruvate + NADH + H+ (R01388, EC 1.1.1.26, 1.1.1.29). Catalysed by glyoxylate reductase: CQW49_06750; glycerate dehydrogenase: CQW49_12205.
Step 4: D-Glycerate <=> 2-Phospho-D-glycerate. D-Glycerate + ATP <=> 2-Phospho-D-glycerate + ADP (R08572, EC 2.7.1.165). Catalysed by glycerate 2-kinase: CQW49_12245.
Step 5: 2-Phospho-D-glycerate <=> Phosphoenolpyruvate. 2-Phospho-D-glycerate <=> Phosphoenolpyruvate + H2O (R00658, EC 4.2.1.11). Catalysed by enolase 1/2/3: CQW49_08625.
Step 6: Phosphoenolpyruvate <=> Oxaloacetate. Orthophosphate + Oxaloacetate <=> H2O + Phosphoenolpyruvate + CO2 (R00345, EC 4.1.1.31). Catalysed by phosphoenolpyruvate carboxylase: CQW49_05095, CQW49_12230.
Step 7: Oxaloacetate <=> (S)-Malate. Reaction R00342 (mdh), as in step 10 of reaction sequence 2.
Step 8: (S)-Malate <=> L-Malyl-CoA. ATP + (S)-Malate + CoA <=> ADP + Orthophosphate + L-Malyl-CoA (R01256, EC 6.2.1.9). Catalysed by malate-CoA ligase subunit alpha: CQW49_12225; malate-CoA ligase subunit beta: CQW49_12220.
Step 9: L-Malyl-CoA <=> Glyoxylate. L-Malyl-CoA <=> Acetyl-CoA + Glyoxylate (R00473, EC 4.1.3.24). Catalysed by malyl-CoA/(S)-citramalyl-CoA lyase: CQW49_12235, CQW49_16215.
Step 10: Glyoxylate <=> Glycine. Reaction R00588 (CQW49_12200), as in step 2 of reaction sequence 7.

Reaction sequence 8
Step 1: L-Leucine <=> 4-Methyl-2-oxopentanoate. L-Leucine + 2-Oxoglutarate <=> 4-Methyl-2-oxopentanoate + L-Glutamate (R01090, EC 2.6.1.42). Catalysed by branched-chain amino acid aminotransferase: CQW49_02780.
Step 2: 4-Methyl-2-oxopentanoate + Enzyme N6-(lipoyl)lysine => [Dihydrolipoyllysine-residue (2-methylpropanoyl)transferase] S-(3-methylbutanoyl)dihydrolipoyllysine. 4-Methyl-2-oxopentanoate + Thiamin diphosphate <=> 3-Methyl-1-hydroxybutyl-ThPP + CO2 (R07601, EC 1.2.4.4). Catalysed by 2-oxoisovalerate dehydrogenase E1 component subunit alpha: pdhA (CQW49_06725); 2-oxoisovalerate dehydrogenase E1 component subunit beta: CQW49_06730. Then: 3-Methyl-1-hydroxybutyl-ThPP + Enzyme N6-(lipoyl)lysine <=> [Dihydrolipoyllysine-residue (2-methylpropanoyl)transferase] S-(3-methylbutanoyl)dihydrolipoyllysine + Thiamin diphosphate (R07602, EC 1.2.4.4). Catalysed by 2-oxoisovalerate dehydrogenase E1 component subunit alpha: pdhA; 2-oxoisovalerate dehydrogenase E1 component subunit beta: CQW49_06730.
Step 3: [Dihydrolipoyllysine-residue (2-methylpropanoyl)transferase] S-(3-methylbutanoyl)dihydrolipoyllysine <=> 3-Methylbutanoyl-CoA + Enzyme N6-(dihydrolipoyl)lysine. 3-Methylbutanoyl-CoA + Enzyme N6-(dihydrolipoyl)lysine <=> CoA + [Dihydrolipoyllysine-residue (2-methylpropanoyl)transferase] S-(3-methylbutanoyl)dihydrolipoyllysine (R04097, EC 2.3.1.168). Catalysed by 2-oxoisovalerate dehydrogenase E2 component (dihydrolipoyl transacylase): CQW49_06735.
Step 4: Enzyme N6-(dihydrolipoyl)lysine <=> Enzyme N6-(lipoyl)lysine. Reaction R07618 (lpdA, CQW49_12115), as in step 6 of reaction sequence 2.
Step 5: From the product of step 3: 3-Methylbutanoyl-CoA <=> 3-Methylcrotonyl-CoA. 3-Methylbutanoyl-CoA + FAD <=> 3-Methylcrotonyl-CoA + FADH2 (R04095, EC 1.3.8.4, 1.3.8.7). Catalysed by acyl-CoA dehydrogenase: CQW49_03065; isovaleryl-CoA dehydrogenase: CQW49_12960.
Step 6: 3-Methylcrotonyl-CoA <=> 3-Methylglutaconyl-CoA. ATP + 3-Methylcrotonyl-CoA + HCO3- <=> ADP + Orthophosphate + 3-Methylglutaconyl-CoA (R04138, EC 6.4.1.4). Catalysed by 3-methylcrotonyl-CoA carboxylase alpha subunit: CQW49_12945; 3-methylcrotonyl-CoA carboxylase beta subunit: CQW49_12955.
Step 7: 3-Methylglutaconyl-CoA <=> (S)-3-Hydroxy-3-methylglutaryl-CoA. (S)-3-Hydroxy-3-methylglutaryl-CoA <=> 3-Methylglutaconyl-CoA + H2O (R02085, EC 4.2.1.18). Catalysed by methylglutaconyl-CoA hydratase: CQW49_12950.
Step 8: (S)-3-Hydroxy-3-methylglutaryl-CoA <=> Acetoacetate. (S)-3-Hydroxy-3-methylglutaryl-CoA <=> Acetyl-CoA + Acetoacetate (R01360, EC 4.1.3.4). Catalysed by hydroxymethylglutaryl-CoA lyase: CQW49_12940.

Reaction sequence 9
Step 1: GTP <=> Formamidopyrimidine nucleoside triphosphate. GTP + H2O <=> Formamidopyrimidine nucleoside triphosphate (R00428, EC 3.5.4.16). Catalysed by GTP cyclohydrolase IA: folE (CQW49_20120).
Step 2: Formamidopyrimidine nucleoside triphosphate <=> 2,5-Diaminopyrimidine nucleoside triphosphate. Formamidopyrimidine nucleoside triphosphate + H2O <=> 2,5-Diaminopyrimidine nucleoside triphosphate + Formate (R05046, EC 3.5.4.16). Catalysed by GTP cyclohydrolase IA: folE.
Step 3: 2,5-Diaminopyrimidine nucleoside triphosphate <=> 2,5-Diamino-6-(5'-triphosphoryl-3',4'-trihydroxy-2'-oxopentyl)-amino-4-oxopyrimidine (R05048, EC 3.5.4.16). Catalysed by GTP cyclohydrolase IA: folE.
Step 4: 2,5-Diamino-6-(5'-triphosphoryl-3',4'-trihydroxy-2'-oxopentyl)-amino-4-oxopyrimidine <=> 7,8-Dihydroneopterin 3'-triphosphate. 7,8-Dihydroneopterin 3'-triphosphate + H2O <=> 2,5-Diamino-6-(5'-triphosphoryl-3',4'-trihydroxy-2'-oxopentyl)-amino-4-oxopyrimidine (R04639, EC 3.5.4.16). Catalysed by GTP cyclohydrolase IA: folE.
Step 5: 7,8-Dihydroneopterin 3'-triphosphate <=> 6-Carboxy-5,6,7,8-tetrahydropterin. 7,8-Dihydroneopterin 3'-triphosphate + H2O <=> 6-Carboxy-5,6,7,8-tetrahydropterin + Acetaldehyde + Triphosphate (R09959, EC 4.1.2.50). Catalysed by 6-pyruvoyltetrahydropterin/6-carboxytetrahydropterin synthase: CQW49_17765.

This pathway is Metabolic pathways - Methylosinus trichosporium.
KEGG pathway mtw01100
Class: Pathway map
